Carbon fixation in photosynthetic organisms in Ligilactobacillus salivarius
Subsystem of Lactobacillus salivarius strain gul1 (Tjmoutinho/Lactobacillus), a genome-scale metabolic model of Ligilactobacillus salivarius. It holds 3 reactions and 4 genes.
The model file names no subsystems; reactions are grouped by the subsystem or pathway that their identifiers have in BiGG, VMH, KEGG or MetaCyc, so a group may be only a fragment of its pathway.

1. Sedoheptulose 1,7-bisphosphate D-glyceraldehyde-3-phosphate-lyase (rxn01334_c), EC 4.1.2.-, 4.1.2.13
   Sedoheptulose 1,7-bisphosphate <-> Glycerone-phosphate + D-Erythrose4-phosphate  (cytosol)
   Genes: 1624__SBML_DOT9SBML_DOT__peg_._568

2. D-Fructose 6-phosphate:D-glyceraldehyde-3-phosphate glycolaldehyde transferase (rxn00785_c), EC 2.2.1.1
   D-fructose-6-phosphate + Glyceraldehyde3-phosphate <-> D-Xylulose5-phosphate + D-Erythrose4-phosphate  (cytosol)
   Genes: 1624__SBML_DOT9SBML_DOT__peg_._852

3. D-fructose-6-phosphate D-erythrose-4-phosphate-lyase (adding phosphate; acetyl-phosphate-forming) (rxn00548_c), EC 4.1.2.22
   Phosphate + D-fructose-6-phosphate -> H2O + Acetylphosphate + D-Erythrose4-phosphate  (cytosol)
   Genes: 1624__SBML_DOT9SBML_DOT__peg_._313 or 1624__SBML_DOT9SBML_DOT__peg_._581

Genes: 1624__SBML_DOT9SBML_DOT__peg_._568, 1624__SBML_DOT9SBML_DOT__peg_._313, 1624__SBML_DOT9SBML_DOT__peg_._581, 1624__SBML_DOT9SBML_DOT__peg_._852